Model Exported from COBRA Toolbox (HaijiaoShi/BIM): Taurine and hypotaurine metabolism
Organism: an organism or community that the file does not name
4 reactions.
The model file names no subsystems; reactions are grouped by the subsystem or pathway that their identifiers have in BiGG, VMH, KEGG or MetaCyc, so a group may be only a fragment of its pathway.

reaction | equation | compartment | EC | gene rule | PMID
ATP:acetate phosphotransferase | Acetate + ATP → Acetyl phosphate + ADP | cytosol | - | - | -
ATP:acetate phosphotransferase (reversible) | Acetyl phosphate + ADP → Acetate + ATP | cytosol | - | - | -
Taurine, 2-oxoglutarate:O2 oxidoreductase (sulfite-forming) | Taurine; + 2-Oxoglutarate + Oxygen → aacald + CO2 + Sulfite + Succinate | cytosol | - | - | -
Taurine, 2-oxoglutarate:O2 oxidoreductase (sulfite-forming) (reversible) | aacald + CO2 + Sulfite + Succinate → Taurine; + 2-Oxoglutarate + Oxygen | cytosol | - | - | -